BiGGr 562_19211: Methionine Metabolism
Organism: Escherichia coli (genome 562.19211)
14 reactions and 10 genes.
The model file names no subsystems; reactions are grouped by the subsystem or pathway that their identifiers have in BiGG, VMH, KEGG or MetaCyc, so a group may be only a fragment of its pathway.

reaction | equation | compartment | EC | gene rule | PMID
homoserine O-succinyltransferase | L-homoserine + succinyl-CoA(5-) → coenzyme A(4-) + O-succinyl-L-homoserinate(1-) | cytosol | 2.3.1.46 | DFKJHPJM_04193 | -
L-amino acid N-acyltransferase | acetyl-CoA(4-) + L-methionine ⇌ N-acetyl-L-methionine(1-) + coenzyme A(4-) + hydron | cytosol | - | DFKJHPJM_02266 | -
O-succinylhomoserine lyase (L-cysteine) | L-cysteine zwitterion + O-succinyl-L-homoserinate(1-) → L-cystathionine + hydron + succinate(2-) | cytosol | 2.5.1.48 | DFKJHPJM_04267 | -
cystathionine b-lyase | L-cystathionine + H2O → L-homocysteine zwitterion + ammonium + pyruvate | cytosol | 4.4.1.8 | DFKJHPJM_00733 or DFKJHPJM_02120 | -
homocysteine S-methyltransferase | (S)-S-adenosyl-L-methionine + L-homocysteine zwitterion → S-adenosyl-L-homocysteine zwitterion + hydron + L-methionine | cytosol | 2.1.1, 2.1.1.10 | GAP | -
S-adenosylhomocysteine nucleosidase | S-adenosyl-L-homocysteine zwitterion + H2O → adenine + S-(5-deoxy-D-ribos-5-yl)-L-homocysteine | cytosol | 3.2.2.9 | DFKJHPJM_03599 | -
S-ribosylhomocysteine cleavage enzyme | S-(5-deoxy-D-ribos-5-yl)-L-homocysteine → (S)-4,5-dihydroxypentane-2,3-dione + L-homocysteine zwitterion | cytosol | 4.4.1.21 | DFKJHPJM_01081 | -
autoinducer-2 kinase | ATP(4-) + (S)-4,5-dihydroxypentane-2,3-dione → ADP(3-) + (2S)-2-hydroxy-3,4-diketopentyl phosphate(2-) + hydron | cytosol | - | DFKJHPJM_02197 | -
4,5-dihydroxy-2,3-pentanedione cyclization (spontaneous) | (S)-4,5-dihydroxypentane-2,3-dione → (2R,4S)-2-methyl-2,4-dihydroxydihydrofuran-3-one | cytosol | - | none (spontaneous) | -
(2R,4S)-2-methyl-2,3,3,4-tetrahydroxytetrahydrofuran synthesis (spontaneous) | H2O + (2R,4S)-2-methyl-2,4-dihydroxydihydrofuran-3-one → (2R,4S)-2-methyltetrahydrofuran-2,3,3,4-tetrol | cytosol | - | none (spontaneous) | -
Homocysteine Methyltransferase | L-homocysteine zwitterion + S-methyl-L-methionine → hydron + 2 L-methionine | cytosol | 2.1.1.10 | GAP | -
methionine adenosyltransferase | ATP(4-) + H2O + L-methionine → (S)-S-adenosyl-L-methionine + phosphate + diphosphate(3-) | cytosol | 2.5.1.6 | DFKJHPJM_00815 | -
methionine oxidation (spontaneous) | hydrogen peroxide + L-methionine → H2O + L-methionine (S)-S-oxide | cytosol | - | none (spontaneous) | -
methionine oxidation 2 (spontaneous) | hydrogen peroxide + L-methionine → H2O + L-methionine (R)-S-oxide | cytosol | - | none (spontaneous) | -